universal_model_io (krotlkpt/D_glgC_FBA): Cell wall
Organism: an organism or community that the file does not name
11 reactions.
The model file names no subsystems; reactions are grouped by the subsystem or pathway that their identifiers have in BiGG, VMH, KEGG or MetaCyc, so a group may be only a fragment of its pathway.

reaction | equation | compartment | EC | gene rule | PMID
HXAD: Hexosaminidase | Chitobiose C16H28N2O11 + H2O → 2 N-Acetyl-D-glucosamine | cytosol | 3.2.1.52 | - | -
LIPO1S24_BS: Lipoteichoic acid synthesis  n24   linked  glucose substituted | 2400 CDPglycerol C12H19N3O13P2 + Diglucosyl 1 2 diacylglycerol C4636H8672O1500 + 2400 UDPglucose → 2400 CMP C9H12N3O8P + 4800 H+ + Lipoteichoic acid n24 linked glucose substituted C26236H47072O25500P2400 + 2400 UDP C9H11N2O12P2 | cytosol | - | - | -
LIPO3S24_BS: Lipoteichoic acid synthesis  n24   unliked  D alanine substituted | 2400 D-Alanine + 2400 ATP C10H12N5O13P3 + 2400 CDPglycerol C12H19N3O13P2 + Diglucosyl 1 2 diacylglycerol C4636H8672O1500 + 2400 H2O → 2400 AMP C10H12N5O7P + 2400 CMP C9H12N3O8P + 4800 H+ + Lipoteichoic acid n24 linked D alanine substituted C19036H39872N2400O18300P2400 + 2400 Diphosphate | cytosol | - | - | -
LIPO4S24_BS: Lipoteichoic acid synthesis  n24   linked  unsubstituted | 2400 CDPglycerol C12H19N3O13P2 + Diglucosyl 1 2 diacylglycerol C4636H8672O1500 → 2400 CMP C9H12N3O8P + 2400 H+ + Lipoteichoic acid n24 linked unsubstituted C11836H23072O13500P2400 | cytosol | - | - | -
TECA4S_BS: Minor teichoic acid synthesis  n30 | 30 H2O + 30 UDP N acetyl D galactosamine C17H25N3O17P2 + 30 UDPglucose → 60 H+ + Minor teichoic acid acetylgalactosamine glucose phosphate n30 C420H750N30O420P30 + 30 UDP C9H11N2O12P2 + 30 UMP C9H11N2O9P | cytosol | - | - | -
TEICH45: Teichuronic acid  n45   unlinked  GalNAc GlcA repeated | 45 UDP N acetyl D galactosamine C17H25N3O17P2 + 45 UDP-D-glucuronate → 45 H+ + Teichuronic acid GlcA GalNac 45 repeating unit C630H945N45O630P45 + 45 UDP C9H11N2O12P2 + 45 UMP C9H11N2O9P | cytosol | - | - | -
LIPO2S24_BS: Lipoteichoic acid synthesis  n24   linked  N acetylglucosamine substituted | 2400 CDPglycerol C12H19N3O13P2 + Diglucosyl 1 2 diacylglycerol C4636H8672O1500 + 2400 UDP-N-acetyl-D-glucosamine → 2400 CMP C9H12N3O8P + 4800 H+ + Lipoteichoic acid n24 linked N acetyl D glucosamine C31036H54272N2400O25500P2400 + 2400 UDP C9H11N2O12P2 | cytosol | - | - | -
PPTGS_BS: Peptidoglycan subunit synthesis | Undecaprenyl-diphospho-N-acetylmuramoyl-(N-acetylglucosamine)-L-ala-D-glu-meso-2,6-diaminopimeloyl-D-ala-D-ala → H+ + Peptidoglycan subunit of Bacillus subtilis C40H62N8O21 + Undecaprenyl diphosphate | cytosol | - | - | -
TECA1S45: Glycerol teichoic acid  n45   unlinked  unsubstituted | 45 CDPglycerol C12H19N3O13P2 + UDP-N-acetyl-D-glucosamine + UDP-N-acetyl-D-mannosamine → 45 CMP C9H12N3O8P + Glycerol teichoic acid n45 unlinked unsubstituted C151H297N2O238P46 + 46 H+ + UDP C9H11N2O12P2 + UMP C9H11N2O9P | cytosol | - | - | -
TECA2S45: Glycerol teichoic acid  n45   unlinked  D ala substituted | 45 D-Alanine + 45 ATP C10H12N5O13P3 + 45 CDPglycerol C12H19N3O13P2 + 45 H2O + UDP-N-acetyl-D-glucosamine + UDP-N-acetyl-D-mannosamine → 45 AMP C10H12N5O7P + 45 CMP C9H12N3O8P + Glycerol teichoic acid n45 unlinked D ala substituted C286H612N47O328P46 + 91 H+ + 45 Diphosphate + UDP C9H11N2O12P2 + UMP C9H11N2O9P | cytosol | - | - | -
TECA3S45: Glycerol teichoic acid  n45   unlinked  glucose substituted | 45 CDPglycerol C12H19N3O13P2 + H2O + UDP-N-acetyl-D-glucosamine + UDP-N-acetyl-D-mannosamine + 45 UDPglucose → 45 CMP C9H12N3O8P + Glycerol teichoic acid n45 unlinked glucose substituted C421H749N2O464P46 + 91 H+ + 46 UDP C9H11N2O12P2 + UMP C9H11N2O9P | cytosol | - | - | -